One subsystem of Path2Models BMID000000140870, a genome-scale metabolic model of Yersinia pestis (strain D106004): 2 reactions and 1 gene.
The model assigns no subsystems; reactions are grouped by the KEGG pathway of their KEGG reaction, so a group may be only a fragment of its pathway. Arrows are two-way because the pipeline did not curate directions.

reaction | equation | compartment | EC | gene rule | PMID
R07859 | alpha-linolenate + 1-acylglycerophosphocholine ⇌ a 1,2-diacyl-sn-glycero-3-phosphocholine + H2O | intracellular | 3.1.1.4 | YPD4_3380 | -
R07860 | 2-acylglycerophosphocholine + alpha-linolenate ⇌ a 1,2-diacyl-sn-glycero-3-phosphocholine + H2O | intracellular | 3.1.1.32 | YPD4_3380 | -

Subsystem: alpha-Linolenic acid metabolism